Organism: Mus musculus
Category: Metabolite Pathway / Metabolic
Propagated by homology from PW016176

## Summary
Phosphatidylethanolamines (PE) are a class of phospholipids that incorporate a phosphoric acid headgroup into a diacylglycerol backbone. They are the second most abundant phospholipid in eukaryotic cell membranes, and contrary to phosphatidylcholine, it is concentrated with phosphatidylserine in the cell membrane's inner leaflet. In the visualization, all enzymes that are dark green in colour are membrane-localized. The first pathway synthesizes phosphatidylethanolamine from ethanolamine via the Kennedy pathway. First, the cytosol-localized enzyme choline/ethanolamine kinase catalyzes the conversion of choline into phosphocholine. Second, choline-phosphate cytidylyltransferase, localized to the endoplasmic reticulum membrane, catalyzes the conversion of phosphocholine to CDP-choline. Last, choline/ethanolaminephosphotransferase catalyzes phosphatidylcholine biosynthesis from CDP-choline. It requires either magnesium or manganese ions as cofactors. Phosphatidylethanolamine is also synthesized from phosphatidylserine at the mitochondrial inner membrane by phosphatidylserine decarboxylase. Phosphatidylserine, itself, is synthesized using a base-exchange reaction with phosphatidylcholine. This reaction is catalyzed by phosphatidylserine synthase which is located in the endoplasmic reticulum membrane.

## Proteins
Phosphatidylserine synthase 1 (Ptdss1, Q99LH2); Ethanolamine-phosphate cytidylyltransferase (Pcyt2, Q922E4); Choline kinase alpha (Chka, O54804); Choline/ethanolaminephosphotransferase 1 (Cept1, Q8BGS7); Phosphatidylserine decarboxylase proenzyme, mitochondrial (Pisd, Q8BSF4)

## Metabolites
Adenosine diphosphate; Adenosine triphosphate; CDP-Ethanolamine; Carbon dioxide; Choline; Cytidine monophosphate; Cytidine triphosphate; DG(18:2(9Z,12Z)/20:4(5Z,8Z,11Z,14Z)/0:0); Ethanolamine; Hydrogen Ion; L-Serine; O-Phosphoethanolamine; PC(18:2(9Z,12Z)/20:4(5Z,8Z,11Z,14Z)); PE(18:2(9Z,12Z)/20:4(5Z,8Z,11Z,14Z)); PS(18:2(9Z,12Z)/20:4(5Z,8Z,11Z,14Z)); Pyrophosphate

## Reactions
1. L-Serine + PC(18:2(9Z,12Z)/20:4(5Z,8Z,11Z,14Z)) => PS(18:2(9Z,12Z)/20:4(5Z,8Z,11Z,14Z)) + Choline; catalyst: Phosphatidylserine synthase 1 (Ptdss1); EC 2.7.8.-
2. Transport: PS(18:2(9Z,12Z)/20:4(5Z,8Z,11Z,14Z)) [Endoplasmic Reticulum Membrane] => PS(18:2(9Z,12Z)/20:4(5Z,8Z,11Z,14Z)) [Mitochondrial Inner Membrane]
3. PS(18:2(9Z,12Z)/20:4(5Z,8Z,11Z,14Z)) => Carbon dioxide + PE(18:2(9Z,12Z)/20:4(5Z,8Z,11Z,14Z)); catalyst: Phosphatidylserine decarboxylase proenzyme, mitochondrial (Pisd)
4. Transport: PE(18:2(9Z,12Z)/20:4(5Z,8Z,11Z,14Z)) [Endoplasmic Reticulum Membrane] => PE(18:2(9Z,12Z)/20:4(5Z,8Z,11Z,14Z)) [Mitochondrial Inner Membrane]
5. Ethanolamine + Adenosine triphosphate => Adenosine diphosphate + Hydrogen Ion + O-Phosphoethanolamine; catalyst: Choline kinase alpha (Chka); EC 2.7.1.82
6. Cytidine triphosphate + O-Phosphoethanolamine => CDP-Ethanolamine + Pyrophosphate; catalyst: Ethanolamine-phosphate cytidylyltransferase (Pcyt2); EC 2.7.7.14
7. CDP-Ethanolamine + DG(18:2(9Z,12Z)/20:4(5Z,8Z,11Z,14Z)/0:0) => Cytidine monophosphate + PE(18:2(9Z,12Z)/20:4(5Z,8Z,11Z,14Z)); catalyst: Choline/ethanolaminephosphotransferase 1 (Cept1)

## Linked pathways
Phosphatidylcholine Biosynthesis via PC(18:2(9Z,12Z)/20:4(5Z,8Z,11Z,14Z))

## References
PMID 19468303, PMID 15489334, PMID 15161093, PMID 21183079, PMID 10432300, PMID 16141072, PMID 6862014

Pathway: Phosphatidylethanolamine Biosynthesis PE(18:2(9Z,12Z)/20:4(5Z,8Z,11Z,14Z)) (SMP0071498, PW072514)